Valine, leucine, and isoleucine metabolism in an organism or community that the file does not name
Subsystem of A3M17 (sirno/niche_expansion_data), a genome-scale metabolic model of an organism or community that the file does not name. It holds 19 reactions and 23 genes.
The model file names no subsystems; reactions are grouped by the subsystem or pathway that their identifiers have in BiGG, VMH, KEGG or MetaCyc, so a group may be only a fragment of its pathway.

1. 3-hydroxyisobutyryl-CoA hydrolase, EC 3.1.2.4
   H2O + (S)-3-Hydroxyisobutyryl-CoA → CoA + H+ + 3-Hydroxy-2-methylpropanoate  (cytosol)

2. 3-hydroxyisobutyrate dehydrogenase, EC 1.1.1.35
   NAD+ + 3-Hydroxy-2-methylpropanoate → H+ + NADH + (S)-Methylmalonate semialdehyde  (cytosol)
   Genes: SEED_fig_6666666_289164_peg_4203

3. Acetolactate synthase, EC 2.2.1.6
   H+ + 2 Pyruvate → (S)-2-Acetolactate + CO2  (cytosol)
   Genes: SEED_fig_6666666_289164_peg_2174 or SEED_fig_6666666_289164_peg_322 or SEED_fig_6666666_289164_peg_707 or (SEED_fig_6666666_289164_peg_162 and SEED_fig_6666666_289164_peg_707) or (SEED_fig_6666666_289164_peg_707 and SEED_fig_6666666_289164_peg_708)

4. Ketol-acid reductoisomerase (2,3-dihydroxy-3-methylbutanoate), EC 1.1.1.86
   (R)-2,3-Dihydroxy-3-methylbutanoate + NADP+ ⇌ (S)-2-Acetolactate + H+ + NADPH  (cytosol)
   Genes: SEED_fig_6666666_289164_peg_3217

5. Acyl CoA dehydrogenase  isobutyryl CoA, EC 1.3.99.2
   O2 + 2 Isobutyryl-CoA → 2 H2O + 2 2-Methylprop-2-enoyl-CoA  (cytosol)
   Genes: SEED_fig_6666666_289164_peg_4201

6. Dihydroxy-acid dehydratase (2,3-dihydroxy-3-methylbutanoate), EC 4.2.1.9
   (R)-2,3-Dihydroxy-3-methylbutanoate → 3-Methyl-2-oxobutanoate + H2O  (cytosol)
   Genes: SEED_fig_6666666_289164_peg_110 or SEED_fig_6666666_289164_peg_1931 or SEED_fig_6666666_289164_peg_577

7. 2-isopropylmalate synthase, EC 2.3.3.13
   3-Methyl-2-oxobutanoate + Acetyl-CoA + H2O → 3-Carboxy-3-hydroxy-4-methylpentanoate + CoA + H+  (cytosol)
   Genes: SEED_fig_6666666_289164_peg_1611 or SEED_fig_6666666_289164_peg_1903

8. 2-isopropylmalate hydratase, EC 4.2.1.33
   2-Isopropylmaleate + H2O ⇌ 3-Carboxy-3-hydroxy-4-methylpentanoate  (cytosol)
   Genes: SEED_fig_6666666_289164_peg_560 or SEED_fig_6666666_289164_peg_562 or (SEED_fig_6666666_289164_peg_560 and SEED_fig_6666666_289164_peg_562)

9. Valine transaminase, EC 2.6.1.6
   2-Oxoglutarate + L-Valine ⇌ 3-Methyl-2-oxobutanoate + L-Glutamate  (cytosol)
   Genes: SEED_fig_6666666_289164_peg_1047 or SEED_fig_6666666_289164_peg_1874 or SEED_fig_6666666_289164_peg_3821

10. Isoleucine transaminase, EC 2.6.1.42
   2-Oxoglutarate + L-Isoleucine ⇌ (S)-3-Methyl-2-oxopentanoate + L-Glutamate  (cytosol)
   Genes: SEED_fig_6666666_289164_peg_1047 or SEED_fig_6666666_289164_peg_1874 or SEED_fig_6666666_289164_peg_3821

11. Leucine transaminase, EC 2.6.1.67
   2-Oxoglutarate + L-Leucine ⇌ 4-Methyl-2-oxopentanoate + L-Glutamate  (cytosol)
   Genes: SEED_fig_6666666_289164_peg_1047

12. Leucine transaminase (irreversible), EC 2.6.1.67
   4-Methyl-2-oxopentanoate + L-Glutamate → 2-Oxoglutarate + L-Leucine  (cytosol)
   Genes: SEED_fig_6666666_289164_peg_1874 or SEED_fig_6666666_289164_peg_3821 or SEED_fig_6666666_289164_peg_571

13. 3-isopropylmalate dehydrogenase, EC 1.1.1.85
   3-Carboxy-2-hydroxy-4-methylpentanoate + NAD+ → 3-Carboxy-4-methyl-2-oxopentanoate + H+ + NADH  (cytosol)
   Genes: SEED_fig_6666666_289164_peg_565

14. 2-Oxo-4-methyl-3-carboxypentanoate decarboxylation, EC 1.1.1.85
   3-Carboxy-4-methyl-2-oxopentanoate + H+ → 4-Methyl-2-oxopentanoate + CO2  (cytosol)
   Genes: none (spontaneous)

15. 3-isopropylmalate dehydratase, EC 4.2.1.33
   3-Carboxy-2-hydroxy-4-methylpentanoate ⇌ 2-Isopropylmaleate + H2O  (cytosol)
   Genes: SEED_fig_6666666_289164_peg_560 or SEED_fig_6666666_289164_peg_562 or (SEED_fig_6666666_289164_peg_560 and SEED_fig_6666666_289164_peg_562)

16. L-threonine deaminase, EC 4.3.1.19
   L-Threonine → 2-Oxobutanoate + Ammonium  (cytosol)
   Genes: SEED_fig_6666666_289164_peg_1231 or SEED_fig_6666666_289164_peg_2283 or SEED_fig_6666666_289164_peg_3946

17. 2-aceto-2-hydroxybutanoate synthase, EC 2.2.1.6
   2-Oxobutanoate + H+ + Pyruvate → (S)-2-Aceto-2-hydroxybutanoate + CO2  (cytosol)
   Genes: SEED_fig_6666666_289164_peg_2174 or SEED_fig_6666666_289164_peg_322 or SEED_fig_6666666_289164_peg_707 or (SEED_fig_6666666_289164_peg_162 and SEED_fig_6666666_289164_peg_707) or (SEED_fig_6666666_289164_peg_707 and SEED_fig_6666666_289164_peg_708)

18. Ketol-acid reductoisomerase (2-Acetolactate), EC 1.1.1.86
   (S)-2-Aceto-2-hydroxybutanoate + H+ + NADPH ⇌ (R)-2,3-Dihydroxy-3-methylpentanoate + NADP+  (cytosol)
   Genes: SEED_fig_6666666_289164_peg_3217

19. Dihydroxy-acid dehydratase (2,3-dihydroxy-3-methylpentanoate), EC 4.2.1.9
   (R)-2,3-Dihydroxy-3-methylpentanoate → (S)-3-Methyl-2-oxopentanoate + H2O  (cytosol)
   Genes: SEED_fig_6666666_289164_peg_110 or SEED_fig_6666666_289164_peg_1931 or SEED_fig_6666666_289164_peg_577